Path2Models BMID000000141945: Biosynthesis of unsaturated fatty acids
Organism: Waddlia chondrophila (strain ATCC VR-1470 / WSU 86-1044)
11 reactions and 10 genes.
The model assigns no subsystems; reactions are grouped by the KEGG pathway of their KEGG reaction, so a group may be only a fragment of its pathway. Arrows are two-way because the pipeline did not curate directions.

1. R07765, EC 1.3.1.93
   H(+) + NADH(2-) + (2E)-Octadecenoyl-[acp] <-> Octadecanoyl-[acyl-carrier protein] + NAD(+)  (intracellular)
   Genes: wcw_0642

2. Acyl-[acyl-carrier-protein],hydrogen-donor:oxygen oxidoreductase, EC 1.14.19.2
   Oleoyl-[acyl-carrier protein] + 2 H2O + an oxidized electron acceptor <-> Octadecanoyl-[acyl-carrier protein] + AH2 + dioxygen  (intracellular)
   Genes: wcw_1391

3. Linoleoyl-CoA, hydrogen-donor:oxygen oxidoreductase, EC 1.14.19.3
   2 H2O + gamma-linolenoyl-CoA(4-) + an oxidized electron acceptor <-> AH2 + dioxygen + linoleoyl-CoA(4-)  (intracellular)
   Genes: MetaCyc_GHGA_161_MONOMER

4. steroyl-CoA,hydrogen-donor:oxygen oxidoreductase, EC 1.14.19.1
   2 H(+) + 2 ferrocytochrome b5 + stearoyl-CoA(4-) + dioxygen <-> 2 ferricytochrome b5 + 2 H2O + oleoyl-CoA(4-)  (intracellular)
   Genes: wcw_1391 or MetaCyc_GHGA_1391_MONOMER

5. R07764, EC 4.2.1.134
   H2O + (2E)-Octadecenoyl-[acp] <-> 3-Hydroxyoctadecanoyl-[acp]  (intracellular)
   Genes: wcw_1509

6. R07763, EC 1.1.1.100
   H(+) + 3-Oxostearoyl-[acp] + NADPH <-> 3-Hydroxyoctadecanoyl-[acp] + NADP(+)  (intracellular)
   Genes: wcw_1187

7. R07759, EC 1.1.1.-, 1.1.1.211, 1.1.1.330
   H(+) + 3-oxooctadecanoyl-CoA(4-) + NADPH <-> 3-hydroxyoctadecanoyl-CoA(4-) + NADP(+)  (intracellular)
   Genes: wcw_1187

8. R07762, EC 2.3.1.179, 2.3.1.199, 2.3.1.41
   CO(2) + 3-Oxostearoyl-[acp] + holo-[acyl-carrier protein] <-> carboxyacetyl-[acyl-carrier protein] + palmitoyl-[acyl-carrier protein]  (intracellular)
   Genes: wcw_1374

9. R07951, EC 4.2.1.-
   H2O + (2E,6Z,9Z,12Z,15Z,18Z)-Tetracosahexa-2,6,9,12,15,18-enoyl-CoA <-> (6Z,9Z,12Z,15Z,18Z)-3-Hydroxytetracosapenta-6,9,12,15,18-enoyl-CoA  (intracellular)
   Genes: wcw_1274

10. R07935, EC 4.2.1.-, 4.2.1.74
   H2O + (2E,6Z,9Z,12Z,15Z,18Z,21Z)-Tetracosahepta-2,6,9,12,15,18,21-enoyl- CoA <-> (6Z,9Z,12Z,15Z,18Z,21Z)-3-Hydroxytetracosahexa-6,9,12,15,18,21- enoyl-CoA  (intracellular)
   Genes: wcw_1274

11. Palmitoyl-CoA hydrolase, EC 3.1.2.2, 3.1.2.22
   H2O + palmitoyl-CoA <-> H(+) + palmitate + CoA  (intracellular)
   Genes: wcw_0076 or wcw_0333

Genes: wcw_0642, wcw_1509, wcw_1374, wcw_1187, wcw_1274, wcw_1391, MetaCyc_GHGA_1391_MONOMER, wcw_0076, wcw_0333, MetaCyc_GHGA_161_MONOMER